One subsystem of Path2Models BMID000000142690, a genome-scale metabolic model of Bacillus amyloliquefaciens subsp. plantarum AS43.3: 3 reactions and 1 gene.
The model assigns no subsystems; reactions are grouped by the KEGG pathway of their KEGG reaction, so a group may be only a fragment of its pathway. Arrows are two-way because the pipeline did not curate directions.

1. D-Arginine:2-oxoglutarate aminotransferase, EC 2.6.1.21
   D-argininium(1+) + a 2-oxocarboxylate ⇌ 5-guanidino-2-oxopentanoate + a D-amino acid  (intracellular)
   Genes: B938_04740

2. D-Ornithine:2-oxoglutarate aminotransferase, EC 2.6.1.21
   D-ornithinium(1+) + a 2-oxocarboxylate ⇌ 5-amino-2-oxopentanoic acid zwitterion + a D-amino acid  (intracellular)
   Genes: B938_04740

3. D-Ornithine:oxygen oxidoreductase (deaminating), EC 1.4.3.3
   NH4(+) + 5-amino-2-oxopentanoic acid zwitterion + hydrogen peroxide ⇌ D-ornithinium(1+) + H2O + dioxygen  (intracellular)
   Genes: B938_04740

Subsystem: D-Arginine and D-ornithine metabolism